Purine and Pyrimidine Biosynthesis in an organism or community that the file does not name
Subsystem of B_fragilis_HM_709 (behzadk/ParaGEM), a genome-scale metabolic model of an organism or community that the file does not name. It holds 23 reactions and 25 genes.
The model file names no subsystems; reactions are grouped by the subsystem or pathway that their identifiers have in BiGG, VMH, KEGG or MetaCyc, so a group may be only a fragment of its pathway.

reaction | equation | compartment | EC | gene rule | PMID
Adenylosuccinate synthase | L-Aspartate + GTP + IMP → N6-(1,2-Dicarboxyethyl)-AMP + GDP + 2 H+ + Phosphate | cytosol | 6.3.4.4 | EIK36554_1 | -
Adenylsuccinate lyase | N6-(1,2-Dicarboxyethyl)-AMP ⇌ AMP + Fumarate | cytosol | 4.3.2.2 | EIK36443_1 | -
Adenylosuccinate lyase | (S)-2-[5-Amino-1-(5-phospho-D-ribosyl)imidazole-4-carboxamido]succinate ⇌ 5-Amino-1-(5-Phospho-D-ribosyl)imidazole-4-carboxamide + Fumarate | cytosol | 4.3.2.2 | EIK36443_1 | -
Phosphoribosylaminoimidazolecarboxamide formyltransferase | 10-Formyltetrahydrofolate + 5-Amino-1-(5-Phospho-D-ribosyl)imidazole-4-carboxamide ⇌ 5-Formamido-1-(5-phospho-D-ribosyl)imidazole-4-carboxamide + 5,6,7,8-Tetrahydrofolate | cytosol | 2.1.2.3 | EIK36403_1 or EIK40434_1 | -
IMP cyclohydrolase | H2O + IMP ⇌ 5-Formamido-1-(5-phospho-D-ribosyl)imidazole-4-carboxamide | cytosol | 3.5.4.10 | EIK36403_1 or EIK40434_1 | -
Phosphoribosylglycinamide formyltransferase | 10-Formyltetrahydrofolate + N1-(5-Phospho-D-ribosyl)glycinamide ⇌ N2-Formyl-N1-(5-phospho-D-ribosyl)glycinamide + H+ + 5,6,7,8-Tetrahydrofolate | cytosol | 2.1.2.2 | EIK39106_1 or EIK39913_1 | -
Phosphoribosylformylglycinamidine synthase | ATP + N2-Formyl-N1-(5-phospho-D-ribosyl)glycinamide + L-Glutamine + H2O → ADP + 2-(Formamido)-N1-(5-phospho-D-ribosyl)acetamidine + L-Glutamate + H+ + Phosphate | cytosol | 6.3.5.3 | EIK36976_1 | -
Phosphoribosylaminoimidazole synthase | ATP + 2-(Formamido)-N1-(5-phospho-D-ribosyl)acetamidine → ADP + 5-amino-1-(5-phospho-D-ribosyl)imidazole + 2 H+ + Phosphate | cytosol | 6.3.3.1 | EIK38474_1 | -
Aspartate carbamoyltransferase | L-Aspartate + Carbamoyl phosphate → N-Carbamoyl-L-aspartate + H+ + Phosphate | cytosol | 2.1.3.2 | EIK39877_1 or EIK40467_1 or (EIK39877_1 and EIK39878_1) | -
Dihydroorotase | (S)-Dihydroorotate + H2O ⇌ N-Carbamoyl-L-aspartate + H+ | cytosol | 3.5.2.3 | EIK36786_1 or EIK40467_1 | -
CTP synthase (glutamine) | ATP + L-Glutamine + H2O + UTP → ADP + CTP + L-Glutamate + 2 H+ + Phosphate | cytosol | 6.3.4.2 | EIK40500_1 | -
Dihydoorotic acid dehydrogenase (quinone8) | (S)-Dihydroorotate + Ubiquinone-8 → Orotate + Ubiquinol-8 | cytosol | - | EIK39923_1 | -
Orotate phosphoribosyltransferase | Orotidine 5'-phosphate + Diphosphate ⇌ Orotate + 5-Phospho-alpha-D-ribose 1-diphosphate | cytosol | 2.4.2.10 | EIK38849_1 | -
Glutamine phosphoribosyldiphosphate amidotransferase | L-Glutamine + H2O + 5-Phospho-alpha-D-ribose 1-diphosphate → L-Glutamate + Diphosphate + 5-Phospho-beta-D-ribosylamine | cytosol | 2.4.2.14 | EIK39408_1 or EIK40465_1 | -
Phosphoribosylglycinamide synthase | ATP + Glycine + 5-Phospho-beta-D-ribosylamine ⇌ ADP + N1-(5-Phospho-D-ribosyl)glycinamide + H+ + Phosphate | cytosol | 6.3.4.13 | EIK39241_1 | -
GAR transformylase-T | ATP + Formate + N1-(5-Phospho-D-ribosyl)glycinamide → ADP + N2-Formyl-N1-(5-phospho-D-ribosyl)glycinamide + H+ + Phosphate | cytosol | 2.1.2.- | EIK39913_1 | -
Dihydroorotic acid (menaquinone-8) | (S)-Dihydroorotate + Menaquinone 8 → Menaquinol 8 + Orotate | cytosol | - | EIK39923_1 or (EIK40717_1 and EIK40718_1) | -
IMP dehydrogenase | H2O + IMP + NAD+ → H+ + NADH + Xanthosine 5'-phosphate | cytosol | 1.1.1.205 | EIK36508_1 | -
GMP synthase | ATP + Ammonium + Xanthosine 5'-phosphate → AMP + GMP + 2 H+ + Diphosphate | cytosol | 6.3.5.2 | EIK38421_1 | -
Guanylate kinase  GMPdATP | DATP + GMP ⇌ DADP + GDP | cytosol | 2.7.4.8 | EIK37554_1 | -
GMP synthase | ATP + L-Glutamine + H2O + Xanthosine 5'-phosphate → AMP + L-Glutamate + GMP + 2 H+ + Diphosphate | cytosol | 6.3.5.2 | EIK38421_1 | -
Orotidine-5'-phosphate decarboxylase | H+ + Orotidine 5'-phosphate → CO2 + UMP | cytosol | 4.1.1.23 | EIK38476_1 | -
Phosphoribosylaminoimidazolesuccinocarboxamide synthase | 5-amino-1-(5-phospho-D-ribosyl)imidazole-4-carboxylate + L-Aspartate + ATP → (S)-2-[5-Amino-1-(5-phospho-D-ribosyl)imidazole-4-carboxamido]succinate + ADP + H+ + Phosphate | cytosol | 6.3.2.6 | EIK38468_1 | -

Genes: EIK36443_1, EIK36554_1, EIK36403_1, EIK40434_1, EIK39877_1, EIK40467_1, EIK39878_1, EIK40500_1, EIK39923_1, EIK40717_1, EIK40718_1, EIK36786_1, EIK39106_1, EIK39913_1, EIK37554_1, EIK39408_1, EIK40465_1, EIK38421_1, EIK36508_1, EIK38476_1, EIK38849_1, EIK39241_1, EIK38474_1, EIK38468_1, EIK36976_1